One subsystem of Model Exported from COBRA Toolbox (emilpaulitz/PCM), a genome-scale metabolic model of an organism or community that the file does not name: 1506 reactions and 120 genes (part 33 of 44).

reaction | equation | compartment | EC | gene rule | PMID
photosystem II | 2 H2O, water [chloroplast] + 4 H+, proton [chloroplast] + 4 Photon [chloroplast] + 2 Plastoquinone-9 [chloroplast] + 0.00586738 prot_G00210 [chloroplast] + 0.00847227 prot_G00221 [chloroplast] + 0.0043989 prot_G00256 [chloroplast] + 0.00851752 prot_G00338 [chloroplast] + 0.00354605 prot_G00504 [chloroplast] + 0.00411388 prot_G00621 [chloroplast] + 0.00334461 prot_G00713 [chloroplast] + 0.0106049 prot_G00799 [chloroplast] + 0.00747528 prot_G01071 [chloroplast] + 0.0033811 prot_G01571 [chloroplast] + 0.00330264 prot_G01630 [chloroplast] + 0.0254391 prot_G01638 [chloroplast] + 0.0170967 prot_G01661 [chloroplast] + 0.0112498 prot_G01666 [chloroplast] + 0.0118793 prot_G01703 [chloroplast] + 0.00150243 prot_P56781 [chloroplast] + 0.0025454 prot_P56782 [chloroplast] + 0.00239724 prot_P56790 [chloroplast] + 0.00163125 prot_P60129 [chloroplast] + 0.00139477 prot_P61839 [chloroplast] + 0.00161446 prot_P62095 [chloroplast] + 0.00152104 prot_P62100 [chloroplast] + 0.00138054 prot_P62109 [chloroplast] + 0.00172321 prot_P62113 [chloroplast] => O2, oxygen [chloroplast] + 4 H+, proton [thylakoidLumen] + 2 Plastoquinol-9 [chloroplast] | several | 1.10.3.9 | ATIshikawa_CG10140 and ATIshikawa_CG10200 and ATIshikawa_CG10440 and ATIshikawa_CG11170 and ATIshikawa_CG11340 and ATIshikawa_CG11470 and ATIshikawa_1G15610 and ATIshikawa_1G42930 and ATIshikawa_1G60460 and ATIshikawa_1G71010 and ATIshikawa_2G14360 and ATIshikawa_2G29790 and ATIshikawa_3G30240 and ATIshikawa_3G46160 and ATIshikawa_4G14180 and AtCg00070 and AtCg00080 and AtCg00220 and AtCg00300 and AtCg00550 and AtCg00560 and AtCg00570 and AtCg00690 and AtCg00700 | -
photosystem II | 2 H2O, water [chloroplast] + 4 H+, proton [chloroplast] + 4 Photon [chloroplast] + 2 Plastoquinone-9 [chloroplast] + 0.00586738 prot_G00210 [chloroplast] + 0.00847227 prot_G00221 [chloroplast] + 0.0043989 prot_G00256 [chloroplast] + 0.00851752 prot_G00338 [chloroplast] + 0.00354605 prot_G00504 [chloroplast] + 0.00411388 prot_G00621 [chloroplast] + 0.00334461 prot_G00713 [chloroplast] + 0.0106049 prot_G00799 [chloroplast] + 0.00747528 prot_G01071 [chloroplast] + 0.0118793 prot_G01573 [chloroplast] + 0.00330264 prot_G01630 [chloroplast] + 0.0254391 prot_G01638 [chloroplast] + 0.0170967 prot_G01661 [chloroplast] + 0.0112498 prot_G01666 [chloroplast] + 0.0033811 prot_G01706 [chloroplast] + 0.00150243 prot_P56781 [chloroplast] + 0.0025454 prot_P56782 [chloroplast] + 0.00239724 prot_P56790 [chloroplast] + 0.00163125 prot_P60129 [chloroplast] + 0.00139477 prot_P61839 [chloroplast] + 0.00161446 prot_P62095 [chloroplast] + 0.00152104 prot_P62100 [chloroplast] + 0.00138054 prot_P62109 [chloroplast] + 0.00172321 prot_P62113 [chloroplast] => O2, oxygen [chloroplast] + 4 H+, proton [thylakoidLumen] + 2 Plastoquinol-9 [chloroplast] | several | 1.10.3.9 | ATIshikawa_CG10200 and ATIshikawa_CG10250 and ATIshikawa_CG10440 and ATIshikawa_CG11170 and ATIshikawa_CG11340 and ATIshikawa_CG11350 and ATIshikawa_1G15610 and ATIshikawa_1G42930 and ATIshikawa_1G60460 and ATIshikawa_1G71010 and ATIshikawa_2G14360 and ATIshikawa_2G29790 and ATIshikawa_3G30240 and ATIshikawa_3G46160 and ATIshikawa_4G14180 and AtCg00070 and AtCg00080 and AtCg00220 and AtCg00300 and AtCg00550 and AtCg00560 and AtCg00570 and AtCg00690 and AtCg00700 | -
photosystem II | 2 H2O, water [chloroplast] + 4 H+, proton [chloroplast] + 4 Photon [chloroplast] + 2 Plastoquinone-9 [chloroplast] + 0.00586738 prot_G00210 [chloroplast] + 0.00847227 prot_G00221 [chloroplast] + 0.0043989 prot_G00256 [chloroplast] + 0.00851752 prot_G00338 [chloroplast] + 0.00354605 prot_G00504 [chloroplast] + 0.00411388 prot_G00621 [chloroplast] + 0.00334461 prot_G00713 [chloroplast] + 0.0106049 prot_G00799 [chloroplast] + 0.00747528 prot_G01071 [chloroplast] + 0.0170967 prot_G01548 [chloroplast] + 0.0033811 prot_G01571 [chloroplast] + 0.0118793 prot_G01577 [chloroplast] + 0.00330264 prot_G01630 [chloroplast] + 0.0254391 prot_G01638 [chloroplast] + 0.0112498 prot_G01666 [chloroplast] + 0.00150243 prot_P56781 [chloroplast] + 0.0025454 prot_P56782 [chloroplast] + 0.00239724 prot_P56790 [chloroplast] + 0.00163125 prot_P60129 [chloroplast] + 0.00139477 prot_P61839 [chloroplast] + 0.00161446 prot_P62095 [chloroplast] + 0.00152104 prot_P62100 [chloroplast] + 0.00138054 prot_P62109 [chloroplast] + 0.00172321 prot_P62113 [chloroplast] => O2, oxygen [chloroplast] + 4 H+, proton [thylakoidLumen] + 2 Plastoquinol-9 [chloroplast] | several | 1.10.3.9 | ATIshikawa_CG10010 and ATIshikawa_CG10200 and ATIshikawa_CG10440 and ATIshikawa_CG11170 and ATIshikawa_CG11460 and ATIshikawa_CG11470 and ATIshikawa_1G15610 and ATIshikawa_1G42930 and ATIshikawa_1G60460 and ATIshikawa_1G71010 and ATIshikawa_2G14360 and ATIshikawa_2G29790 and ATIshikawa_3G30240 and ATIshikawa_3G46160 and ATIshikawa_4G14180 and AtCg00070 and AtCg00080 and AtCg00220 and AtCg00300 and AtCg00550 and AtCg00560 and AtCg00570 and AtCg00690 and AtCg00700 | -
photosystem II | 2 H2O, water [chloroplast] + 4 H+, proton [chloroplast] + 4 Photon [chloroplast] + 2 Plastoquinone-9 [chloroplast] + 0.00586738 prot_G00210 [chloroplast] + 0.00847227 prot_G00221 [chloroplast] + 0.0043989 prot_G00256 [chloroplast] + 0.00851752 prot_G00338 [chloroplast] + 0.00354605 prot_G00504 [chloroplast] + 0.00411388 prot_G00621 [chloroplast] + 0.00334461 prot_G00713 [chloroplast] + 0.0106049 prot_G00799 [chloroplast] + 0.00747528 prot_G01071 [chloroplast] + 0.0170967 prot_G01548 [chloroplast] + 0.0033811 prot_G01571 [chloroplast] + 0.0254697 prot_G01602 [chloroplast] + 0.00330264 prot_G01630 [chloroplast] + 0.0112498 prot_G01666 [chloroplast] + 0.0118793 prot_G01703 [chloroplast] + 0.00150243 prot_P56781 [chloroplast] + 0.0025454 prot_P56782 [chloroplast] + 0.00239724 prot_P56790 [chloroplast] + 0.00163125 prot_P60129 [chloroplast] + 0.00139477 prot_P61839 [chloroplast] + 0.00161446 prot_P62095 [chloroplast] + 0.00152104 prot_P62100 [chloroplast] + 0.00138054 prot_P62109 [chloroplast] + 0.00172321 prot_P62113 [chloroplast] => O2, oxygen [chloroplast] + 4 H+, proton [thylakoidLumen] + 2 Plastoquinol-9 [chloroplast] | several | 1.10.3.9 | ATIshikawa_CG10140 and ATIshikawa_CG10200 and ATIshikawa_CG10300 and ATIshikawa_CG11170 and ATIshikawa_CG11460 and ATIshikawa_CG11470 and ATIshikawa_1G15610 and ATIshikawa_1G42930 and ATIshikawa_1G60460 and ATIshikawa_1G71010 and ATIshikawa_2G14360 and ATIshikawa_2G29790 and ATIshikawa_3G30240 and ATIshikawa_3G46160 and ATIshikawa_4G14180 and AtCg00070 and AtCg00080 and AtCg00220 and AtCg00300 and AtCg00550 and AtCg00560 and AtCg00570 and AtCg00690 and AtCg00700 | -
photosystem II | 2 H2O, water [chloroplast] + 4 H+, proton [chloroplast] + 4 Photon [chloroplast] + 2 Plastoquinone-9 [chloroplast] + 0.00586738 prot_G00210 [chloroplast] + 0.00847227 prot_G00221 [chloroplast] + 0.0043989 prot_G00256 [chloroplast] + 0.00851752 prot_G00338 [chloroplast] + 0.00354605 prot_G00504 [chloroplast] + 0.00411388 prot_G00621 [chloroplast] + 0.00334461 prot_G00713 [chloroplast] + 0.0106049 prot_G00799 [chloroplast] + 0.00747528 prot_G01071 [chloroplast] + 0.0170967 prot_G01548 [chloroplast] + 0.0118793 prot_G01573 [chloroplast] + 0.0254697 prot_G01602 [chloroplast] + 0.00330264 prot_G01630 [chloroplast] + 0.0112498 prot_G01666 [chloroplast] + 0.0033811 prot_G01706 [chloroplast] + 0.00150243 prot_P56781 [chloroplast] + 0.0025454 prot_P56782 [chloroplast] + 0.00239724 prot_P56790 [chloroplast] + 0.00163125 prot_P60129 [chloroplast] + 0.00139477 prot_P61839 [chloroplast] + 0.00161446 prot_P62095 [chloroplast] + 0.00152104 prot_P62100 [chloroplast] + 0.00138054 prot_P62109 [chloroplast] + 0.00172321 prot_P62113 [chloroplast] => O2, oxygen [chloroplast] + 4 H+, proton [thylakoidLumen] + 2 Plastoquinol-9 [chloroplast] | several | 1.10.3.9 | ATIshikawa_CG10200 and ATIshikawa_CG10250 and ATIshikawa_CG10300 and ATIshikawa_CG11170 and ATIshikawa_CG11350 and ATIshikawa_CG11460 and ATIshikawa_1G15610 and ATIshikawa_1G42930 and ATIshikawa_1G60460 and ATIshikawa_1G71010 and ATIshikawa_2G14360 and ATIshikawa_2G29790 and ATIshikawa_3G30240 and ATIshikawa_3G46160 and ATIshikawa_4G14180 and AtCg00070 and AtCg00080 and AtCg00220 and AtCg00300 and AtCg00550 and AtCg00560 and AtCg00570 and AtCg00690 and AtCg00700 | -
photosystem II | 2 H2O, water [chloroplast] + 4 H+, proton [chloroplast] + 4 Photon [chloroplast] + 2 Plastoquinone-9 [chloroplast] + 0.00586738 prot_G00210 [chloroplast] + 0.00847227 prot_G00221 [chloroplast] + 0.0043989 prot_G00256 [chloroplast] + 0.00851752 prot_G00338 [chloroplast] + 0.00354605 prot_G00504 [chloroplast] + 0.00411388 prot_G00621 [chloroplast] + 0.00334461 prot_G00713 [chloroplast] + 0.0106049 prot_G00799 [chloroplast] + 0.00747528 prot_G01071 [chloroplast] + 0.0033811 prot_G01571 [chloroplast] + 0.0118793 prot_G01573 [chloroplast] + 0.0254697 prot_G01602 [chloroplast] + 0.00330264 prot_G01630 [chloroplast] + 0.0170967 prot_G01661 [chloroplast] + 0.0112498 prot_G01666 [chloroplast] + 0.00150243 prot_P56781 [chloroplast] + 0.0025454 prot_P56782 [chloroplast] + 0.00239724 prot_P56790 [chloroplast] + 0.00163125 prot_P60129 [chloroplast] + 0.00139477 prot_P61839 [chloroplast] + 0.00161446 prot_P62095 [chloroplast] + 0.00152104 prot_P62100 [chloroplast] + 0.00138054 prot_P62109 [chloroplast] + 0.00172321 prot_P62113 [chloroplast] => O2, oxygen [chloroplast] + 4 H+, proton [thylakoidLumen] + 2 Plastoquinol-9 [chloroplast] | several | 1.10.3.9 | ATIshikawa_CG10200 and ATIshikawa_CG10250 and ATIshikawa_CG10300 and ATIshikawa_CG11170 and ATIshikawa_CG11340 and ATIshikawa_CG11470 and ATIshikawa_1G15610 and ATIshikawa_1G42930 and ATIshikawa_1G60460 and ATIshikawa_1G71010 and ATIshikawa_2G14360 and ATIshikawa_2G29790 and ATIshikawa_3G30240 and ATIshikawa_3G46160 and ATIshikawa_4G14180 and AtCg00070 and AtCg00080 and AtCg00220 and AtCg00300 and AtCg00550 and AtCg00560 and AtCg00570 and AtCg00690 and AtCg00700 | -
photosystem II | 2 H2O, water [chloroplast] + 4 H+, proton [chloroplast] + 4 Photon [chloroplast] + 2 Plastoquinone-9 [chloroplast] + 0.00586738 prot_G00210 [chloroplast] + 0.00847227 prot_G00221 [chloroplast] + 0.0043989 prot_G00256 [chloroplast] + 0.00851752 prot_G00338 [chloroplast] + 0.00354605 prot_G00504 [chloroplast] + 0.00411388 prot_G00621 [chloroplast] + 0.00334461 prot_G00713 [chloroplast] + 0.0106049 prot_G00799 [chloroplast] + 0.00747528 prot_G01071 [chloroplast] + 0.0170967 prot_G01548 [chloroplast] + 0.0118793 prot_G01573 [chloroplast] + 0.0033811 prot_G01624 [chloroplast] + 0.00330264 prot_G01630 [chloroplast] + 0.0254391 prot_G01638 [chloroplast] + 0.0112498 prot_G01666 [chloroplast] + 0.00150243 prot_P56781 [chloroplast] + 0.0025454 prot_P56782 [chloroplast] + 0.00239724 prot_P56790 [chloroplast] + 0.00163125 prot_P60129 [chloroplast] + 0.00139477 prot_P61839 [chloroplast] + 0.00161446 prot_P62095 [chloroplast] + 0.00152104 prot_P62100 [chloroplast] + 0.00138054 prot_P62109 [chloroplast] + 0.00172321 prot_P62113 [chloroplast] => O2, oxygen [chloroplast] + 4 H+, proton [thylakoidLumen] + 2 Plastoquinol-9 [chloroplast] | several | 1.10.3.9 | ATIshikawa_CG10200 and ATIshikawa_CG10250 and ATIshikawa_CG10440 and ATIshikawa_CG11170 and ATIshikawa_CG11190 and ATIshikawa_CG11460 and ATIshikawa_1G15610 and ATIshikawa_1G42930 and ATIshikawa_1G60460 and ATIshikawa_1G71010 and ATIshikawa_2G14360 and ATIshikawa_2G29790 and ATIshikawa_3G30240 and ATIshikawa_3G46160 and ATIshikawa_4G14180 and AtCg00070 and AtCg00080 and AtCg00220 and AtCg00300 and AtCg00550 and AtCg00560 and AtCg00570 and AtCg00690 and AtCg00700 | -
photosystem II | 2 H2O, water [chloroplast] + 4 H+, proton [chloroplast] + 4 Photon [chloroplast] + 2 Plastoquinone-9 [chloroplast] + 0.00586738 prot_G00210 [chloroplast] + 0.00847227 prot_G00221 [chloroplast] + 0.0043989 prot_G00256 [chloroplast] + 0.00851752 prot_G00338 [chloroplast] + 0.00354605 prot_G00504 [chloroplast] + 0.00411388 prot_G00621 [chloroplast] + 0.00334461 prot_G00713 [chloroplast] + 0.00721216 prot_G01132 [chloroplast] + 0.0106338 prot_G01526 [chloroplast] + 0.0170967 prot_G01548 [chloroplast] + 0.0033811 prot_G01571 [chloroplast] + 0.0118793 prot_G01573 [chloroplast] + 0.0109669 prot_G01615 [chloroplast] + 0.00330264 prot_G01630 [chloroplast] + 0.0112498 prot_G01666 [chloroplast] + 0.00150243 prot_P56781 [chloroplast] + 0.0025454 prot_P56782 [chloroplast] + 0.00239724 prot_P56790 [chloroplast] + 0.00163125 prot_P60129 [chloroplast] + 0.00139477 prot_P61839 [chloroplast] + 0.00161446 prot_P62095 [chloroplast] + 0.00152104 prot_P62100 [chloroplast] + 0.00138054 prot_P62109 [chloroplast] + 0.00172321 prot_P62113 [chloroplast] => O2, oxygen [chloroplast] + 4 H+, proton [thylakoidLumen] + 2 Plastoquinol-9 [chloroplast] | several | 1.10.3.9 | ATIshikawa_CG10200 and ATIshikawa_CG10210 and ATIshikawa_CG10250 and ATIshikawa_CG11170 and ATIshikawa_CG11460 and ATIshikawa_CG11470 and ATIshikawa_1G15610 and ATIshikawa_1G42930 and ATIshikawa_1G60460 and ATIshikawa_1G71010 and ATIshikawa_2G14360 and ATIshikawa_2G29790 and ATIshikawa_3G30240 and ATIshikawa_4G28850 and ATIshikawa_5G64990 and AtCg00070 and AtCg00080 and AtCg00220 and AtCg00300 and AtCg00550 and AtCg00560 and AtCg00570 and AtCg00690 and AtCg00700 | -
photosystem II | 2 H2O, water [chloroplast] + 4 H+, proton [chloroplast] + 4 Photon [chloroplast] + 2 Plastoquinone-9 [chloroplast] + 0.00586738 prot_G00210 [chloroplast] + 0.00847227 prot_G00221 [chloroplast] + 0.0043989 prot_G00256 [chloroplast] + 0.00851752 prot_G00338 [chloroplast] + 0.00354605 prot_G00504 [chloroplast] + 0.00411388 prot_G00621 [chloroplast] + 0.00334461 prot_G00713 [chloroplast] + 0.0106049 prot_G00799 [chloroplast] + 0.00747528 prot_G01071 [chloroplast] + 0.0033811 prot_G01571 [chloroplast] + 0.0118793 prot_G01573 [chloroplast] + 0.00330264 prot_G01630 [chloroplast] + 0.0254391 prot_G01638 [chloroplast] + 0.0112498 prot_G01666 [chloroplast] + 0.0170967 prot_G01700 [chloroplast] + 0.00150243 prot_P56781 [chloroplast] + 0.0025454 prot_P56782 [chloroplast] + 0.00239724 prot_P56790 [chloroplast] + 0.00163125 prot_P60129 [chloroplast] + 0.00139477 prot_P61839 [chloroplast] + 0.00161446 prot_P62095 [chloroplast] + 0.00152104 prot_P62100 [chloroplast] + 0.00138054 prot_P62109 [chloroplast] + 0.00172321 prot_P62113 [chloroplast] => O2, oxygen [chloroplast] + 4 H+, proton [thylakoidLumen] + 2 Plastoquinol-9 [chloroplast] | several | 1.10.3.9 | ATIshikawa_CG10200 and ATIshikawa_CG10250 and ATIshikawa_CG10440 and ATIshikawa_CG11170 and ATIshikawa_CG11180 and ATIshikawa_CG11470 and ATIshikawa_1G15610 and ATIshikawa_1G42930 and ATIshikawa_1G60460 and ATIshikawa_1G71010 and ATIshikawa_2G14360 and ATIshikawa_2G29790 and ATIshikawa_3G30240 and ATIshikawa_3G46160 and ATIshikawa_4G14180 and AtCg00070 and AtCg00080 and AtCg00220 and AtCg00300 and AtCg00550 and AtCg00560 and AtCg00570 and AtCg00690 and AtCg00700 | -
photosystem II | 2 H2O, water [chloroplast] + 4 H+, proton [chloroplast] + 4 Photon [chloroplast] + 2 Plastoquinone-9 [chloroplast] + 0.00586738 prot_G00210 [chloroplast] + 0.00847227 prot_G00221 [chloroplast] + 0.0043989 prot_G00256 [chloroplast] + 0.00851752 prot_G00338 [chloroplast] + 0.00354605 prot_G00504 [chloroplast] + 0.00411388 prot_G00621 [chloroplast] + 0.00334461 prot_G00713 [chloroplast] + 0.0106049 prot_G00799 [chloroplast] + 0.00747528 prot_G01071 [chloroplast] + 0.00330264 prot_G01630 [chloroplast] + 0.0170967 prot_G01661 [chloroplast] + 0.0112498 prot_G01666 [chloroplast] + 0.0118793 prot_G01703 [chloroplast] + 0.0033811 prot_G01706 [chloroplast] + 0.0254697 prot_G01707 [chloroplast] + 0.00150243 prot_P56781 [chloroplast] + 0.0025454 prot_P56782 [chloroplast] + 0.00239724 prot_P56790 [chloroplast] + 0.00163125 prot_P60129 [chloroplast] + 0.00139477 prot_P61839 [chloroplast] + 0.00161446 prot_P62095 [chloroplast] + 0.00152104 prot_P62100 [chloroplast] + 0.00138054 prot_P62109 [chloroplast] + 0.00172321 prot_P62113 [chloroplast] => O2, oxygen [chloroplast] + 4 H+, proton [thylakoidLumen] + 2 Plastoquinol-9 [chloroplast] | several | 1.10.3.9 | ATIshikawa_CG10140 and ATIshikawa_CG10200 and ATIshikawa_CG10510 and ATIshikawa_CG11170 and ATIshikawa_CG11340 and ATIshikawa_CG11350 and ATIshikawa_1G15610 and ATIshikawa_1G42930 and ATIshikawa_1G60460 and ATIshikawa_1G71010 and ATIshikawa_2G14360 and ATIshikawa_2G29790 and ATIshikawa_3G30240 and ATIshikawa_3G46160 and ATIshikawa_4G14180 and AtCg00070 and AtCg00080 and AtCg00220 and AtCg00300 and AtCg00550 and AtCg00560 and AtCg00570 and AtCg00690 and AtCg00700 | -
photosystem II | 2 H2O, water [chloroplast] + 4 H+, proton [chloroplast] + 4 Photon [chloroplast] + 2 Plastoquinone-9 [chloroplast] + 0.00586738 prot_G00210 [chloroplast] + 0.00847227 prot_G00221 [chloroplast] + 0.0043989 prot_G00256 [chloroplast] + 0.00851752 prot_G00338 [chloroplast] + 0.00354605 prot_G00504 [chloroplast] + 0.00411388 prot_G00621 [chloroplast] + 0.00334461 prot_G00713 [chloroplast] + 0.0106049 prot_G00799 [chloroplast] + 0.00747528 prot_G01071 [chloroplast] + 0.0118793 prot_G01577 [chloroplast] + 0.00330264 prot_G01630 [chloroplast] + 0.0254697 prot_G01643 [chloroplast] + 0.0170967 prot_G01661 [chloroplast] + 0.0112498 prot_G01666 [chloroplast] + 0.0033811 prot_G01706 [chloroplast] + 0.00150243 prot_P56781 [chloroplast] + 0.0025454 prot_P56782 [chloroplast] + 0.00239724 prot_P56790 [chloroplast] + 0.00163125 prot_P60129 [chloroplast] + 0.00139477 prot_P61839 [chloroplast] + 0.00161446 prot_P62095 [chloroplast] + 0.00152104 prot_P62100 [chloroplast] + 0.00138054 prot_P62109 [chloroplast] + 0.00172321 prot_P62113 [chloroplast] => O2, oxygen [chloroplast] + 4 H+, proton [thylakoidLumen] + 2 Plastoquinol-9 [chloroplast] | several | 1.10.3.9 | ATIshikawa_CG10010 and ATIshikawa_CG10200 and ATIshikawa_CG10640 and ATIshikawa_CG11170 and ATIshikawa_CG11340 and ATIshikawa_CG11350 and ATIshikawa_1G15610 and ATIshikawa_1G42930 and ATIshikawa_1G60460 and ATIshikawa_1G71010 and ATIshikawa_2G14360 and ATIshikawa_2G29790 and ATIshikawa_3G30240 and ATIshikawa_3G46160 and ATIshikawa_4G14180 and AtCg00070 and AtCg00080 and AtCg00220 and AtCg00300 and AtCg00550 and AtCg00560 and AtCg00570 and AtCg00690 and AtCg00700 | -
photosystem II | 2 H2O, water [chloroplast] + 4 H+, proton [chloroplast] + 4 Photon [chloroplast] + 2 Plastoquinone-9 [chloroplast] + 0.00586738 prot_G00210 [chloroplast] + 0.00847227 prot_G00221 [chloroplast] + 0.0043989 prot_G00256 [chloroplast] + 0.00851752 prot_G00338 [chloroplast] + 0.00354605 prot_G00504 [chloroplast] + 0.00411388 prot_G00621 [chloroplast] + 0.00334461 prot_G00713 [chloroplast] + 0.0106049 prot_G00799 [chloroplast] + 0.00747528 prot_G01071 [chloroplast] + 0.0263364 prot_G01553 [chloroplast] + 0.0118793 prot_G01577 [chloroplast] + 0.0033811 prot_G01624 [chloroplast] + 0.00330264 prot_G01630 [chloroplast] + 0.0170967 prot_G01661 [chloroplast] + 0.0112498 prot_G01666 [chloroplast] + 0.00150243 prot_P56781 [chloroplast] + 0.0025454 prot_P56782 [chloroplast] + 0.00239724 prot_P56790 [chloroplast] + 0.00163125 prot_P60129 [chloroplast] + 0.00139477 prot_P61839 [chloroplast] + 0.00161446 prot_P62095 [chloroplast] + 0.00152104 prot_P62100 [chloroplast] + 0.00138054 prot_P62109 [chloroplast] + 0.00172321 prot_P62113 [chloroplast] => O2, oxygen [chloroplast] + 4 H+, proton [thylakoidLumen] + 2 Plastoquinol-9 [chloroplast] | several | 1.10.3.9 | ATIshikawa_CG10010 and ATIshikawa_CG10200 and ATIshikawa_CG10790 and ATIshikawa_CG11170 and ATIshikawa_CG11190 and ATIshikawa_CG11340 and ATIshikawa_1G15610 and ATIshikawa_1G42930 and ATIshikawa_1G60460 and ATIshikawa_1G71010 and ATIshikawa_2G14360 and ATIshikawa_2G29790 and ATIshikawa_3G30240 and ATIshikawa_3G46160 and ATIshikawa_4G14180 and AtCg00070 and AtCg00080 and AtCg00220 and AtCg00300 and AtCg00550 and AtCg00560 and AtCg00570 and AtCg00690 and AtCg00700 | -
photosystem II | 2 H2O, water [chloroplast] + 4 H+, proton [chloroplast] + 4 Photon [chloroplast] + 2 Plastoquinone-9 [chloroplast] + 0.00586738 prot_G00210 [chloroplast] + 0.00847227 prot_G00221 [chloroplast] + 0.0043989 prot_G00256 [chloroplast] + 0.00851752 prot_G00338 [chloroplast] + 0.00354605 prot_G00504 [chloroplast] + 0.00411388 prot_G00621 [chloroplast] + 0.00334461 prot_G00713 [chloroplast] + 0.0106049 prot_G00799 [chloroplast] + 0.00747528 prot_G01071 [chloroplast] + 0.0263364 prot_G01553 [chloroplast] + 0.0118793 prot_G01577 [chloroplast] + 0.00330264 prot_G01630 [chloroplast] + 0.0112498 prot_G01666 [chloroplast] + 0.0170967 prot_G01700 [chloroplast] + 0.0033811 prot_G01706 [chloroplast] + 0.00150243 prot_P56781 [chloroplast] + 0.0025454 prot_P56782 [chloroplast] + 0.00239724 prot_P56790 [chloroplast] + 0.00163125 prot_P60129 [chloroplast] + 0.00139477 prot_P61839 [chloroplast] + 0.00161446 prot_P62095 [chloroplast] + 0.00152104 prot_P62100 [chloroplast] + 0.00138054 prot_P62109 [chloroplast] + 0.00172321 prot_P62113 [chloroplast] => O2, oxygen [chloroplast] + 4 H+, proton [thylakoidLumen] + 2 Plastoquinol-9 [chloroplast] | several | 1.10.3.9 | ATIshikawa_CG10010 and ATIshikawa_CG10200 and ATIshikawa_CG10790 and ATIshikawa_CG11170 and ATIshikawa_CG11180 and ATIshikawa_CG11350 and ATIshikawa_1G15610 and ATIshikawa_1G42930 and ATIshikawa_1G60460 and ATIshikawa_1G71010 and ATIshikawa_2G14360 and ATIshikawa_2G29790 and ATIshikawa_3G30240 and ATIshikawa_3G46160 and ATIshikawa_4G14180 and AtCg00070 and AtCg00080 and AtCg00220 and AtCg00300 and AtCg00550 and AtCg00560 and AtCg00570 and AtCg00690 and AtCg00700 | -
photosystem II | 2 H2O, water [chloroplast] + 4 H+, proton [chloroplast] + 4 Photon [chloroplast] + 2 Plastoquinone-9 [chloroplast] + 0.00586738 prot_G00210 [chloroplast] + 0.00847227 prot_G00221 [chloroplast] + 0.0043989 prot_G00256 [chloroplast] + 0.00851752 prot_G00338 [chloroplast] + 0.00354605 prot_G00504 [chloroplast] + 0.00411388 prot_G00621 [chloroplast] + 0.00334461 prot_G00713 [chloroplast] + 0.0106049 prot_G00799 [chloroplast] + 0.00747528 prot_G01071 [chloroplast] + 0.0170967 prot_G01548 [chloroplast] + 0.0118793 prot_G01577 [chloroplast] + 0.00330264 prot_G01630 [chloroplast] + 0.0112498 prot_G01666 [chloroplast] + 0.0033811 prot_G01706 [chloroplast] + 0.0254697 prot_G01707 [chloroplast] + 0.00150243 prot_P56781 [chloroplast] + 0.0025454 prot_P56782 [chloroplast] + 0.00239724 prot_P56790 [chloroplast] + 0.00163125 prot_P60129 [chloroplast] + 0.00139477 prot_P61839 [chloroplast] + 0.00161446 prot_P62095 [chloroplast] + 0.00152104 prot_P62100 [chloroplast] + 0.00138054 prot_P62109 [chloroplast] + 0.00172321 prot_P62113 [chloroplast] => O2, oxygen [chloroplast] + 4 H+, proton [thylakoidLumen] + 2 Plastoquinol-9 [chloroplast] | several | 1.10.3.9 | ATIshikawa_CG10010 and ATIshikawa_CG10200 and ATIshikawa_CG10510 and ATIshikawa_CG11170 and ATIshikawa_CG11350 and ATIshikawa_CG11460 and ATIshikawa_1G15610 and ATIshikawa_1G42930 and ATIshikawa_1G60460 and ATIshikawa_1G71010 and ATIshikawa_2G14360 and ATIshikawa_2G29790 and ATIshikawa_3G30240 and ATIshikawa_3G46160 and ATIshikawa_4G14180 and AtCg00070 and AtCg00080 and AtCg00220 and AtCg00300 and AtCg00550 and AtCg00560 and AtCg00570 and AtCg00690 and AtCg00700 | -
photosystem II | 2 H2O, water [chloroplast] + 4 H+, proton [chloroplast] + 4 Photon [chloroplast] + 2 Plastoquinone-9 [chloroplast] + 0.00586738 prot_G00210 [chloroplast] + 0.00847227 prot_G00221 [chloroplast] + 0.0043989 prot_G00256 [chloroplast] + 0.00851752 prot_G00338 [chloroplast] + 0.00354605 prot_G00504 [chloroplast] + 0.00411388 prot_G00621 [chloroplast] + 0.00334461 prot_G00713 [chloroplast] + 0.0106049 prot_G00799 [chloroplast] + 0.00747528 prot_G01071 [chloroplast] + 0.0033811 prot_G01571 [chloroplast] + 0.0118793 prot_G01577 [chloroplast] + 0.00330264 prot_G01630 [chloroplast] + 0.0170967 prot_G01661 [chloroplast] + 0.0112498 prot_G01666 [chloroplast] + 0.0254697 prot_G01707 [chloroplast] + 0.00150243 prot_P56781 [chloroplast] + 0.0025454 prot_P56782 [chloroplast] + 0.00239724 prot_P56790 [chloroplast] + 0.00163125 prot_P60129 [chloroplast] + 0.00139477 prot_P61839 [chloroplast] + 0.00161446 prot_P62095 [chloroplast] + 0.00152104 prot_P62100 [chloroplast] + 0.00138054 prot_P62109 [chloroplast] + 0.00172321 prot_P62113 [chloroplast] => O2, oxygen [chloroplast] + 4 H+, proton [thylakoidLumen] + 2 Plastoquinol-9 [chloroplast] | several | 1.10.3.9 | ATIshikawa_CG10010 and ATIshikawa_CG10200 and ATIshikawa_CG10510 and ATIshikawa_CG11170 and ATIshikawa_CG11340 and ATIshikawa_CG11470 and ATIshikawa_1G15610 and ATIshikawa_1G42930 and ATIshikawa_1G60460 and ATIshikawa_1G71010 and ATIshikawa_2G14360 and ATIshikawa_2G29790 and ATIshikawa_3G30240 and ATIshikawa_3G46160 and ATIshikawa_4G14180 and AtCg00070 and AtCg00080 and AtCg00220 and AtCg00300 and AtCg00550 and AtCg00560 and AtCg00570 and AtCg00690 and AtCg00700 | -
photosystem II | 2 H2O, water [chloroplast] + 4 H+, proton [chloroplast] + 4 Photon [chloroplast] + 2 Plastoquinone-9 [chloroplast] + 0.00586738 prot_G00210 [chloroplast] + 0.00847227 prot_G00221 [chloroplast] + 0.0043989 prot_G00256 [chloroplast] + 0.00851752 prot_G00338 [chloroplast] + 0.00354605 prot_G00504 [chloroplast] + 0.00411388 prot_G00621 [chloroplast] + 0.00334461 prot_G00713 [chloroplast] + 0.0106049 prot_G00799 [chloroplast] + 0.00747528 prot_G01071 [chloroplast] + 0.0033811 prot_G01624 [chloroplast] + 0.00330264 prot_G01630 [chloroplast] + 0.0254697 prot_G01643 [chloroplast] + 0.0170967 prot_G01661 [chloroplast] + 0.0112498 prot_G01666 [chloroplast] + 0.0118793 prot_G01703 [chloroplast] + 0.00150243 prot_P56781 [chloroplast] + 0.0025454 prot_P56782 [chloroplast] + 0.00239724 prot_P56790 [chloroplast] + 0.00163125 prot_P60129 [chloroplast] + 0.00139477 prot_P61839 [chloroplast] + 0.00161446 prot_P62095 [chloroplast] + 0.00152104 prot_P62100 [chloroplast] + 0.00138054 prot_P62109 [chloroplast] + 0.00172321 prot_P62113 [chloroplast] => O2, oxygen [chloroplast] + 4 H+, proton [thylakoidLumen] + 2 Plastoquinol-9 [chloroplast] | several | 1.10.3.9 | ATIshikawa_CG10140 and ATIshikawa_CG10200 and ATIshikawa_CG10640 and ATIshikawa_CG11170 and ATIshikawa_CG11190 and ATIshikawa_CG11340 and ATIshikawa_1G15610 and ATIshikawa_1G42930 and ATIshikawa_1G60460 and ATIshikawa_1G71010 and ATIshikawa_2G14360 and ATIshikawa_2G29790 and ATIshikawa_3G30240 and ATIshikawa_3G46160 and ATIshikawa_4G14180 and AtCg00070 and AtCg00080 and AtCg00220 and AtCg00300 and AtCg00550 and AtCg00560 and AtCg00570 and AtCg00690 and AtCg00700 | -
photosystem II | 2 H2O, water [chloroplast] + 4 H+, proton [chloroplast] + 4 Photon [chloroplast] + 2 Plastoquinone-9 [chloroplast] + 0.00586738 prot_G00210 [chloroplast] + 0.00847227 prot_G00221 [chloroplast] + 0.0043989 prot_G00256 [chloroplast] + 0.00851752 prot_G00338 [chloroplast] + 0.00354605 prot_G00504 [chloroplast] + 0.00411388 prot_G00621 [chloroplast] + 0.00334461 prot_G00713 [chloroplast] + 0.0106049 prot_G00799 [chloroplast] + 0.00747528 prot_G01071 [chloroplast] + 0.00330264 prot_G01630 [chloroplast] + 0.0254697 prot_G01643 [chloroplast] + 0.0112498 prot_G01666 [chloroplast] + 0.0170967 prot_G01700 [chloroplast] + 0.0118793 prot_G01703 [chloroplast] + 0.0033811 prot_G01706 [chloroplast] + 0.00150243 prot_P56781 [chloroplast] + 0.0025454 prot_P56782 [chloroplast] + 0.00239724 prot_P56790 [chloroplast] + 0.00163125 prot_P60129 [chloroplast] + 0.00139477 prot_P61839 [chloroplast] + 0.00161446 prot_P62095 [chloroplast] + 0.00152104 prot_P62100 [chloroplast] + 0.00138054 prot_P62109 [chloroplast] + 0.00172321 prot_P62113 [chloroplast] => O2, oxygen [chloroplast] + 4 H+, proton [thylakoidLumen] + 2 Plastoquinol-9 [chloroplast] | several | 1.10.3.9 | ATIshikawa_CG10140 and ATIshikawa_CG10200 and ATIshikawa_CG10640 and ATIshikawa_CG11170 and ATIshikawa_CG11180 and ATIshikawa_CG11350 and ATIshikawa_1G15610 and ATIshikawa_1G42930 and ATIshikawa_1G60460 and ATIshikawa_1G71010 and ATIshikawa_2G14360 and ATIshikawa_2G29790 and ATIshikawa_3G30240 and ATIshikawa_3G46160 and ATIshikawa_4G14180 and AtCg00070 and AtCg00080 and AtCg00220 and AtCg00300 and AtCg00550 and AtCg00560 and AtCg00570 and AtCg00690 and AtCg00700 | -
photosystem II | 2 H2O, water [chloroplast] + 4 H+, proton [chloroplast] + 4 Photon [chloroplast] + 2 Plastoquinone-9 [chloroplast] + 0.00586738 prot_G00210 [chloroplast] + 0.00847227 prot_G00221 [chloroplast] + 0.0043989 prot_G00256 [chloroplast] + 0.00851752 prot_G00338 [chloroplast] + 0.00354605 prot_G00504 [chloroplast] + 0.00411388 prot_G00621 [chloroplast] + 0.00334461 prot_G00713 [chloroplast] + 0.0106049 prot_G00799 [chloroplast] + 0.00747528 prot_G01071 [chloroplast] + 0.0263364 prot_G01553 [chloroplast] + 0.0033811 prot_G01624 [chloroplast] + 0.00330264 prot_G01630 [chloroplast] + 0.0112498 prot_G01666 [chloroplast] + 0.0170967 prot_G01700 [chloroplast] + 0.0118793 prot_G01703 [chloroplast] + 0.00150243 prot_P56781 [chloroplast] + 0.0025454 prot_P56782 [chloroplast] + 0.00239724 prot_P56790 [chloroplast] + 0.00163125 prot_P60129 [chloroplast] + 0.00139477 prot_P61839 [chloroplast] + 0.00161446 prot_P62095 [chloroplast] + 0.00152104 prot_P62100 [chloroplast] + 0.00138054 prot_P62109 [chloroplast] + 0.00172321 prot_P62113 [chloroplast] => O2, oxygen [chloroplast] + 4 H+, proton [thylakoidLumen] + 2 Plastoquinol-9 [chloroplast] | several | 1.10.3.9 | ATIshikawa_CG10140 and ATIshikawa_CG10200 and ATIshikawa_CG10790 and ATIshikawa_CG11170 and ATIshikawa_CG11180 and ATIshikawa_CG11190 and ATIshikawa_1G15610 and ATIshikawa_1G42930 and ATIshikawa_1G60460 and ATIshikawa_1G71010 and ATIshikawa_2G14360 and ATIshikawa_2G29790 and ATIshikawa_3G30240 and ATIshikawa_3G46160 and ATIshikawa_4G14180 and AtCg00070 and AtCg00080 and AtCg00220 and AtCg00300 and AtCg00550 and AtCg00560 and AtCg00570 and AtCg00690 and AtCg00700 | -
photosystem II | 2 H2O, water [chloroplast] + 4 H+, proton [chloroplast] + 4 Photon [chloroplast] + 2 Plastoquinone-9 [chloroplast] + 0.00586738 prot_G00210 [chloroplast] + 0.00847227 prot_G00221 [chloroplast] + 0.0043989 prot_G00256 [chloroplast] + 0.00851752 prot_G00338 [chloroplast] + 0.00354605 prot_G00504 [chloroplast] + 0.00411388 prot_G00621 [chloroplast] + 0.00334461 prot_G00713 [chloroplast] + 0.00721216 prot_G01132 [chloroplast] + 0.0106338 prot_G01526 [chloroplast] + 0.0170967 prot_G01548 [chloroplast] + 0.00330264 prot_G01630 [chloroplast] + 0.0254391 prot_G01638 [chloroplast] + 0.0112498 prot_G01666 [chloroplast] + 0.0118793 prot_G01703 [chloroplast] + 0.0033811 prot_G01706 [chloroplast] + 0.00150243 prot_P56781 [chloroplast] + 0.0025454 prot_P56782 [chloroplast] + 0.00239724 prot_P56790 [chloroplast] + 0.00163125 prot_P60129 [chloroplast] + 0.00139477 prot_P61839 [chloroplast] + 0.00161446 prot_P62095 [chloroplast] + 0.00152104 prot_P62100 [chloroplast] + 0.00138054 prot_P62109 [chloroplast] + 0.00172321 prot_P62113 [chloroplast] => O2, oxygen [chloroplast] + 4 H+, proton [thylakoidLumen] + 2 Plastoquinol-9 [chloroplast] | several | 1.10.3.9 | ATIshikawa_CG10140 and ATIshikawa_CG10200 and ATIshikawa_CG10440 and ATIshikawa_CG11170 and ATIshikawa_CG11350 and ATIshikawa_CG11460 and ATIshikawa_1G15610 and ATIshikawa_1G42930 and ATIshikawa_1G60460 and ATIshikawa_1G71010 and ATIshikawa_2G14360 and ATIshikawa_2G29790 and ATIshikawa_3G30240 and ATIshikawa_4G28850 and ATIshikawa_5G64990 and AtCg00070 and AtCg00080 and AtCg00220 and AtCg00300 and AtCg00550 and AtCg00560 and AtCg00570 and AtCg00690 and AtCg00700 | -
photosystem II | 2 H2O, water [chloroplast] + 4 H+, proton [chloroplast] + 4 Photon [chloroplast] + 2 Plastoquinone-9 [chloroplast] + 0.00586738 prot_G00210 [chloroplast] + 0.00847227 prot_G00221 [chloroplast] + 0.0043989 prot_G00256 [chloroplast] + 0.00851752 prot_G00338 [chloroplast] + 0.00354605 prot_G00504 [chloroplast] + 0.00411388 prot_G00621 [chloroplast] + 0.00334461 prot_G00713 [chloroplast] + 0.0106049 prot_G00799 [chloroplast] + 0.00747528 prot_G01071 [chloroplast] + 0.0170967 prot_G01548 [chloroplast] + 0.0033811 prot_G01624 [chloroplast] + 0.00330264 prot_G01630 [chloroplast] + 0.0112498 prot_G01666 [chloroplast] + 0.0118793 prot_G01703 [chloroplast] + 0.0254697 prot_G01707 [chloroplast] + 0.00150243 prot_P56781 [chloroplast] + 0.0025454 prot_P56782 [chloroplast] + 0.00239724 prot_P56790 [chloroplast] + 0.00163125 prot_P60129 [chloroplast] + 0.00139477 prot_P61839 [chloroplast] + 0.00161446 prot_P62095 [chloroplast] + 0.00152104 prot_P62100 [chloroplast] + 0.00138054 prot_P62109 [chloroplast] + 0.00172321 prot_P62113 [chloroplast] => O2, oxygen [chloroplast] + 4 H+, proton [thylakoidLumen] + 2 Plastoquinol-9 [chloroplast] | several | 1.10.3.9 | ATIshikawa_CG10140 and ATIshikawa_CG10200 and ATIshikawa_CG10510 and ATIshikawa_CG11170 and ATIshikawa_CG11190 and ATIshikawa_CG11460 and ATIshikawa_1G15610 and ATIshikawa_1G42930 and ATIshikawa_1G60460 and ATIshikawa_1G71010 and ATIshikawa_2G14360 and ATIshikawa_2G29790 and ATIshikawa_3G30240 and ATIshikawa_3G46160 and ATIshikawa_4G14180 and AtCg00070 and AtCg00080 and AtCg00220 and AtCg00300 and AtCg00550 and AtCg00560 and AtCg00570 and AtCg00690 and AtCg00700 | -
photosystem II | 2 H2O, water [chloroplast] + 4 H+, proton [chloroplast] + 4 Photon [chloroplast] + 2 Plastoquinone-9 [chloroplast] + 0.00586738 prot_G00210 [chloroplast] + 0.00847227 prot_G00221 [chloroplast] + 0.0043989 prot_G00256 [chloroplast] + 0.00851752 prot_G00338 [chloroplast] + 0.00354605 prot_G00504 [chloroplast] + 0.00411388 prot_G00621 [chloroplast] + 0.00334461 prot_G00713 [chloroplast] + 0.0106049 prot_G00799 [chloroplast] + 0.00747528 prot_G01071 [chloroplast] + 0.0033811 prot_G01571 [chloroplast] + 0.00330264 prot_G01630 [chloroplast] + 0.0112498 prot_G01666 [chloroplast] + 0.0170967 prot_G01700 [chloroplast] + 0.0118793 prot_G01703 [chloroplast] + 0.0254697 prot_G01707 [chloroplast] + 0.00150243 prot_P56781 [chloroplast] + 0.0025454 prot_P56782 [chloroplast] + 0.00239724 prot_P56790 [chloroplast] + 0.00163125 prot_P60129 [chloroplast] + 0.00139477 prot_P61839 [chloroplast] + 0.00161446 prot_P62095 [chloroplast] + 0.00152104 prot_P62100 [chloroplast] + 0.00138054 prot_P62109 [chloroplast] + 0.00172321 prot_P62113 [chloroplast] => O2, oxygen [chloroplast] + 4 H+, proton [thylakoidLumen] + 2 Plastoquinol-9 [chloroplast] | several | 1.10.3.9 | ATIshikawa_CG10140 and ATIshikawa_CG10200 and ATIshikawa_CG10510 and ATIshikawa_CG11170 and ATIshikawa_CG11180 and ATIshikawa_CG11470 and ATIshikawa_1G15610 and ATIshikawa_1G42930 and ATIshikawa_1G60460 and ATIshikawa_1G71010 and ATIshikawa_2G14360 and ATIshikawa_2G29790 and ATIshikawa_3G30240 and ATIshikawa_3G46160 and ATIshikawa_4G14180 and AtCg00070 and AtCg00080 and AtCg00220 and AtCg00300 and AtCg00550 and AtCg00560 and AtCg00570 and AtCg00690 and AtCg00700 | -
photosystem II | 2 H2O, water [chloroplast] + 4 H+, proton [chloroplast] + 4 Photon [chloroplast] + 2 Plastoquinone-9 [chloroplast] + 0.00586738 prot_G00210 [chloroplast] + 0.00847227 prot_G00221 [chloroplast] + 0.0043989 prot_G00256 [chloroplast] + 0.00851752 prot_G00338 [chloroplast] + 0.00354605 prot_G00504 [chloroplast] + 0.00411388 prot_G00621 [chloroplast] + 0.00334461 prot_G00713 [chloroplast] + 0.0106049 prot_G00799 [chloroplast] + 0.00747528 prot_G01071 [chloroplast] + 0.0170967 prot_G01548 [chloroplast] + 0.0118793 prot_G01577 [chloroplast] + 0.0033811 prot_G01624 [chloroplast] + 0.00330264 prot_G01630 [chloroplast] + 0.0254697 prot_G01643 [chloroplast] + 0.0112498 prot_G01666 [chloroplast] + 0.00150243 prot_P56781 [chloroplast] + 0.0025454 prot_P56782 [chloroplast] + 0.00239724 prot_P56790 [chloroplast] + 0.00163125 prot_P60129 [chloroplast] + 0.00139477 prot_P61839 [chloroplast] + 0.00161446 prot_P62095 [chloroplast] + 0.00152104 prot_P62100 [chloroplast] + 0.00138054 prot_P62109 [chloroplast] + 0.00172321 prot_P62113 [chloroplast] => O2, oxygen [chloroplast] + 4 H+, proton [thylakoidLumen] + 2 Plastoquinol-9 [chloroplast] | several | 1.10.3.9 | ATIshikawa_CG10010 and ATIshikawa_CG10200 and ATIshikawa_CG10640 and ATIshikawa_CG11170 and ATIshikawa_CG11190 and ATIshikawa_CG11460 and ATIshikawa_1G15610 and ATIshikawa_1G42930 and ATIshikawa_1G60460 and ATIshikawa_1G71010 and ATIshikawa_2G14360 and ATIshikawa_2G29790 and ATIshikawa_3G30240 and ATIshikawa_3G46160 and ATIshikawa_4G14180 and AtCg00070 and AtCg00080 and AtCg00220 and AtCg00300 and AtCg00550 and AtCg00560 and AtCg00570 and AtCg00690 and AtCg00700 | -
photosystem II | 2 H2O, water [chloroplast] + 4 H+, proton [chloroplast] + 4 Photon [chloroplast] + 2 Plastoquinone-9 [chloroplast] + 0.00586738 prot_G00210 [chloroplast] + 0.00847227 prot_G00221 [chloroplast] + 0.0043989 prot_G00256 [chloroplast] + 0.00851752 prot_G00338 [chloroplast] + 0.00354605 prot_G00504 [chloroplast] + 0.00411388 prot_G00621 [chloroplast] + 0.00334461 prot_G00713 [chloroplast] + 0.0106049 prot_G00799 [chloroplast] + 0.00747528 prot_G01071 [chloroplast] + 0.0033811 prot_G01571 [chloroplast] + 0.0118793 prot_G01577 [chloroplast] + 0.00330264 prot_G01630 [chloroplast] + 0.0254697 prot_G01643 [chloroplast] + 0.0112498 prot_G01666 [chloroplast] + 0.0170967 prot_G01700 [chloroplast] + 0.00150243 prot_P56781 [chloroplast] + 0.0025454 prot_P56782 [chloroplast] + 0.00239724 prot_P56790 [chloroplast] + 0.00163125 prot_P60129 [chloroplast] + 0.00139477 prot_P61839 [chloroplast] + 0.00161446 prot_P62095 [chloroplast] + 0.00152104 prot_P62100 [chloroplast] + 0.00138054 prot_P62109 [chloroplast] + 0.00172321 prot_P62113 [chloroplast] => O2, oxygen [chloroplast] + 4 H+, proton [thylakoidLumen] + 2 Plastoquinol-9 [chloroplast] | several | 1.10.3.9 | ATIshikawa_CG10010 and ATIshikawa_CG10200 and ATIshikawa_CG10640 and ATIshikawa_CG11170 and ATIshikawa_CG11180 and ATIshikawa_CG11470 and ATIshikawa_1G15610 and ATIshikawa_1G42930 and ATIshikawa_1G60460 and ATIshikawa_1G71010 and ATIshikawa_2G14360 and ATIshikawa_2G29790 and ATIshikawa_3G30240 and ATIshikawa_3G46160 and ATIshikawa_4G14180 and AtCg00070 and AtCg00080 and AtCg00220 and AtCg00300 and AtCg00550 and AtCg00560 and AtCg00570 and AtCg00690 and AtCg00700 | -

Subsystem: Lightreactions